Oxidative Phosphorylation in an organism or community that the file does not name
Subsystem of MegaModel for ASV02112;seqs=3053;samples=100 from 1 members (ModelSEED/MicrobiomeNotebooks), a genome-scale metabolic model of an organism or community that the file does not name. It holds 9 reactions and 4 genes.
The model file names no subsystems; reactions are grouped by the subsystem or pathway that their identifiers have in BiGG, VMH, KEGG or MetaCyc, so a group may be only a fragment of its pathway.

1. cytochrome oxidase bd (menaquinol-8: 2 protons), periplasmatic
   2 H+ [cytosol] + Menaquinol 8 [cytosol] + 0.5 O2 [cytosol] -> Menaquinone 8 [cytosol] + H2O [cytosol] + 2 H+ [periplasm]

2. cytochrome oxidase bd (ubiquinol-8: 2 protons), periplasmatic
   Ubiquinol-8 [cytosol] + 2 H+ [cytosol] + 0.5 O2 [cytosol] -> Ubiquinone-8 [cytosol] + H2O [cytosol] + 2 H+ [periplasm]

3. hydrogenase (ubiquinone-8: 2 protons), periplasmatic
   Hydrogen [cytosol] + 2 H+ [cytosol] + Ubiquinone-8 [cytosol] -> 2 H+ [periplasm] + Ubiquinol-8 [cytosol]

4. D-lactate dehydrogenase, EC 1.1.2.4
   D-lactate + Ubiquinone-8 -> Pyruvate + Ubiquinol-8  (cytosol)
   Genes: BLU78_RS01190

5. pyruvate oxidase, EC 1.2.2.2
   H2O + Pyruvate + Ubiquinone-8 -> Acetate + CO2 + Ubiquinol-8  (cytosol)
   Genes: BLU78_RS02410

6. Nitrate reductase (Ubiquinol-8), periplasmatic
   Nitrate [cytosol] + 2 H+ [cytosol] + Ubiquinol-8 [cytosol] -> Nitrite [cytosol] + H2O [cytosol] + 2 H+ [periplasm] + Ubiquinone-8 [cytosol]

7. succinate dehyrdogenase, EC 1.3.99.1
   FADH2 + Ubiquinone-8 <-> FAD + Ubiquinol-8  (cytosol)
   Genes: BLU78_RS04465 and BLU78_RS04460

8. fumarate reductase, EC 1.3.99.1
   Fumarate + Ubiquinol-8 -> Ubiquinone-8 + Succinate  (cytosol)

9. succinate dehydrogenase (irreversible), EC 1.3.5.2
   Ubiquinone-8 + Succinate -> Fumarate + Ubiquinol-8  (cytosol)
   Genes: BLU78_RS04460 or (BLU78_RS04465 and BLU78_RS04460)